One subsystem of ecModel_batch (SysBioChalmers/EnzymeConstrained_humanModels), a genome-scale metabolic model of Homo sapiens: 76 reactions and 17 genes.

1. (No1)
   LacCer pool [cytosol] + UDP-N-acetylglucosamine [cytosol] + 0.00029869 prot_Q9BYG0 [extracellular] => H+ [cytosol] + lc3Cer [cytosol] + UDP [cytosol]
   Genes: B3GNT5

2. (No1)
   lc3Cer [cytosol] + UDP-galactose [cytosol] + 5.4616e-08 prot_Q9Y2C3 [extracellular] => H+ [cytosol] + lc4Cer [cytosol] + UDP [cytosol]
   Genes: B3GALT5

3. (arm)
   GDP-L-fucose + lc4Cer => pmet_HMR_0864  (cytosol)
   Genes: FUT1 or FUT2

4. (No1)
   2.6558e-08 prot_P19526 [extracellular] + pmet_HMR_0864 [cytosol] => GDP [cytosol] + H+ [cytosol] + IV2Fuc-Lc4Cer [cytosol]
   Genes: FUT1

5. HMR 0867, EC 2.4.1.40
   IV2Fuc-Lc4Cer + UDP-N-acetyl-D-galactosamine => H+ + type I A glycolipid + UDP  (cytosol)
   Genes: ABO

6. (No1)
   GDP-L-fucose [cytosol] + type I A glycolipid [cytosol] + 3.4636e-05 prot_P21217 [extracellular] => fucacgalfucgalacglcgalgluside heparan sulfate [cytosol] + GDP [cytosol] + H+ [cytosol]
   Genes: FUT3

7. (No2)
   0.039683 prot_Q10981 [extracellular] + pmet_HMR_0864 [cytosol] => GDP [cytosol] + H+ [cytosol] + IV2Fuc-Lc4Cer [cytosol]
   Genes: FUT2

8. (No1)
   lc4Cer [cytosol] + UDP-galactose [cytosol] + 5.4616e-08 prot_Q8N5D6 [extracellular] => G00038 [cytosol] + UDP [cytosol]
   Genes: GBGT1

9. (arm)
   G00038 + GDP-L-fucose => pmet_HMR_0866  (cytosol)
   Genes: FUT1 or FUT2

10. (No1)
   2.6558e-08 prot_P19526 [extracellular] + pmet_HMR_0866 [cytosol] => GDP [cytosol] + type I B glycolipid [cytosol]
   Genes: FUT1

11. (reversible) (No1)
   GDP-L-fucose [cytosol] + type I B glycolipid [cytosol] + 3.4636e-05 prot_P21217 [extracellular] => G00040 [cytosol] + GDP [cytosol] + H+ [cytosol]
   Genes: FUT3

12. (No1)
   G00040 [cytosol] + GDP [cytosol] + H+ [cytosol] + 3.4636e-05 prot_P21217 [extracellular] => GDP-L-fucose [cytosol] + type I B glycolipid [cytosol]
   Genes: FUT3

13. (No1)
   GDP-L-fucose [cytosol] + sialyl-3-paragloboside [cytosol] + 0.039683 prot_P22083 [extracellular] => GDP [cytosol] + H+ [cytosol] + IV3NeuAc,III3Fuc-nLc4Cer [cytosol]
   Genes: FUT4

14. (arm)
   GDP-L-fucose + paragloboside => pmet_HMR_0883  (cytosol)
   Genes: FUT1 or FUT2

15. (No1)
   2.6558e-08 prot_P19526 [extracellular] + pmet_HMR_0883 [cytosol] => GDP [cytosol] + IV2Fuc-nLc4Cer [cytosol]
   Genes: FUT1

16. HMR_0884, EC 2.4.1.40
   IV2Fuc-nLc4Cer + UDP-N-acetyl-D-galactosamine => type II A antigen + UDP  (cytosol)
   Genes: ABO

17. HMR_0885, EC 2.4.1.-
   type II A antigen + UDP-galactose => G00057 + UDP  (cytosol)

18. (arm)
   G00057 + GDP-L-fucose => pmet_HMR_0886  (cytosol)
   Genes: FUT1 or FUT2

19. (No1)
   2.6558e-08 prot_P19526 [extracellular] + pmet_HMR_0886 [cytosol] => GDP [cytosol] + type III H glycolipid [cytosol]
   Genes: FUT1

20. (No2)
   0.039683 prot_Q10981 [extracellular] + pmet_HMR_0886 [cytosol] => GDP [cytosol] + type III H glycolipid [cytosol]
   Genes: FUT2

21. (No2)
   0.039683 prot_Q10981 [extracellular] + pmet_HMR_0883 [cytosol] => GDP [cytosol] + IV2Fuc-nLc4Cer [cytosol]
   Genes: FUT2

22. (arm)
   GDP-L-fucose + nLc8Cer => pmet_HMR_0893  (cytosol)
   Genes: FUT3 or FUT4

23. (No1)
   3.4636e-05 prot_P21217 [extracellular] + pmet_HMR_0893 [cytosol] => G00084 [cytosol] + GDP [cytosol]
   Genes: FUT3

24. (arm)
   G00084 + GDP-L-fucose => pmet_HMR_0894  (cytosol)
   Genes: FUT3 or FUT4

25. (No1)
   3.4636e-05 prot_P21217 [extracellular] + pmet_HMR_0894 [cytosol] => G00085 [cytosol] + GDP [cytosol]
   Genes: FUT3

26. (arm)
   G00085 + GDP-L-fucose => pmet_HMR_0895  (cytosol)
   Genes: FUT3 or FUT4

27. (No1)
   3.4636e-05 prot_P21217 [extracellular] + pmet_HMR_0895 [cytosol] => G00086 [cytosol] + GDP [cytosol]
   Genes: FUT3

28. (No2)
   0.039683 prot_P22083 [extracellular] + pmet_HMR_0895 [cytosol] => G00086 [cytosol] + GDP [cytosol]
   Genes: FUT4

29. (No2)
   0.039683 prot_P22083 [extracellular] + pmet_HMR_0894 [cytosol] => G00085 [cytosol] + GDP [cytosol]
   Genes: FUT4

30. (No2)
   0.039683 prot_P22083 [extracellular] + pmet_HMR_0893 [cytosol] => G00084 [cytosol] + GDP [cytosol]
   Genes: FUT4

31. (arm)
   GDP-L-fucose + nLc6Cer => pmet_HMR_0898  (cytosol)
   Genes: FUT1 or FUT2

32. (No1)
   2.6558e-08 prot_P19526 [extracellular] + pmet_HMR_0898 [cytosol] => GDP [cytosol] + H+ [cytosol] + VI2Fuc-nLc6 [cytosol]
   Genes: FUT1

33. HMR_0902, EC 2.4.1.40
   UDP-N-acetyl-D-galactosamine + VI2Fuc-nLc6 => G00072 + UDP  (cytosol)
   Genes: ABO

34. HMR_0903, EC 2.4.1.-
   G00072 + UDP-galactose => G00073 + UDP  (cytosol)

35. (arm)
   G00073 + GDP-L-fucose => pmet_HMR_0904  (cytosol)
   Genes: FUT1 or FUT2

36. (No1)
   2.6558e-08 prot_P19526 [extracellular] + pmet_HMR_0904 [cytosol] => G00074 [cytosol] + GDP [cytosol]
   Genes: FUT1

37. (No2)
   0.039683 prot_Q10981 [extracellular] + pmet_HMR_0904 [cytosol] => G00074 [cytosol] + GDP [cytosol]
   Genes: FUT2

38. (arm)
   GDP-L-fucose + VI2Fuc-nLc6 => pmet_HMR_0899  (cytosol)
   Genes: FUT3 or FUT4

39. (No1)
   3.4636e-05 prot_P21217 [extracellular] + pmet_HMR_0899 [cytosol] => G00081 [cytosol] + GDP [cytosol]
   Genes: FUT3

40. (arm)
   G00081 + GDP-L-fucose => pmet_HMR_0900  (cytosol)
   Genes: FUT3 or FUT4

41. (No1)
   3.4636e-05 prot_P21217 [extracellular] + pmet_HMR_0900 [cytosol] => G00082 [cytosol] + GDP [cytosol]
   Genes: FUT3

42. (No2)
   0.039683 prot_P22083 [extracellular] + pmet_HMR_0900 [cytosol] => G00082 [cytosol] + GDP [cytosol]
   Genes: FUT4

43. (No2)
   0.039683 prot_P22083 [extracellular] + pmet_HMR_0899 [cytosol] => G00081 [cytosol] + GDP [cytosol]
   Genes: FUT4

44. (No2)
   0.039683 prot_Q10981 [extracellular] + pmet_HMR_0898 [cytosol] => GDP [cytosol] + H+ [cytosol] + VI2Fuc-nLc6 [cytosol]
   Genes: FUT2

45. (arm)
   GDP-L-fucose + iso-nLc8Cer => pmet_HMR_0908  (cytosol)
   Genes: FUT1 or FUT2

46. (No1)
   2.6558e-08 prot_P19526 [extracellular] + pmet_HMR_0908 [cytosol] => GDP [cytosol] + monofucosyllactoisooctaosylceramide [cytosol]
   Genes: FUT1

47. (arm)
   GDP-L-fucose + monofucosyllactoisooctaosylceramide => pmet_HMR_0909  (cytosol)
   Genes: FUT1 or FUT2

48. (No1)
   2.6558e-08 prot_P19526 [extracellular] + pmet_HMR_0909 [cytosol] => G00079 [cytosol] + GDP [cytosol]
   Genes: FUT1

49. (No2)
   0.039683 prot_Q10981 [extracellular] + pmet_HMR_0909 [cytosol] => G00079 [cytosol] + GDP [cytosol]
   Genes: FUT2

50. (No2)
   0.039683 prot_Q10981 [extracellular] + pmet_HMR_0908 [cytosol] => GDP [cytosol] + monofucosyllactoisooctaosylceramide [cytosol]
   Genes: FUT2

51. (arm)
   GDP-L-fucose + nLc6Cer => pmet_HMR_0911  (cytosol)
   Genes: FUT3 or FUT4

52. (No1)
   3.4636e-05 prot_P21217 [extracellular] + pmet_HMR_0911 [cytosol] => GDP [cytosol] + H+ [cytosol] + III3Fuc-nLc6Cer [cytosol]
   Genes: FUT3

53. (No2)
   0.039683 prot_P22083 [extracellular] + pmet_HMR_0911 [cytosol] => GDP [cytosol] + H+ [cytosol] + III3Fuc-nLc6Cer [cytosol]
   Genes: FUT4

54. (No2)
   0.039683 prot_Q10981 [extracellular] + pmet_HMR_0866 [cytosol] => GDP [cytosol] + type I B glycolipid [cytosol]
   Genes: FUT2

55. (arm)
   lc3Cer + UDP-galactose => pmet_HMR_0875  (cytosol)
   Genes: B4GALT1 or B4GALT2 or B4GALT4 or B4GALT3

56. (No1)
   5.4616e-08 prot_P15291 [extracellular] + pmet_HMR_0875 [cytosol] => H+ [cytosol] + paragloboside [cytosol] + UDP [cytosol]
   Genes: B4GALT1

57. (No1)
   CMP-N-acetylneuraminate [cytosol] + paragloboside [cytosol] + 0.00047081 prot_Q9Y274 [extracellular] => CMP [cytosol] + H+ [cytosol] + sialyl-3-paragloboside [cytosol]
   Genes: ST3GAL6

58. (arm)
   paragloboside + UDP-N-acetylglucosamine => pmet_HMR_0889  (cytosol)
   Genes: B3GNT2 or B4GAT1 or B3GNT3

59. (No1)
   0.0015694 prot_Q9NY97 [extracellular] + pmet_HMR_0889 [cytosol] => H+ [cytosol] + nLc5Cer [cytosol] + UDP [cytosol]
   Genes: B3GNT2

60. (arm)
   nLc5Cer + UDP-galactose => pmet_HMR_0890  (cytosol)
   Genes: B4GALT1 or B4GALT2 or B4GALT4 or B4GALT3

61. (No1)
   5.4616e-08 prot_P15291 [extracellular] + pmet_HMR_0890 [cytosol] => H+ [cytosol] + nLc6Cer [cytosol] + UDP [cytosol]
   Genes: B4GALT1

62. (arm)
   nLc6Cer + UDP-N-acetylglucosamine => pmet_HMR_0891  (cytosol)
   Genes: B3GNT2 or B4GAT1 or B3GNT3

63. (No1)
   0.0015694 prot_Q9NY97 [extracellular] + pmet_HMR_0891 [cytosol] => H+ [cytosol] + nLc7Cer [cytosol] + UDP [cytosol]
   Genes: B3GNT2

64. (No1)
   nLc7Cer [cytosol] + UDP-galactose [cytosol] + 0.0015694 prot_Q9Y2A9 [extracellular] => H+ [cytosol] + nLc8Cer [cytosol] + UDP [cytosol]
   Genes: B3GNT3

65. (No2)
   0.00029869 prot_O43505 [extracellular] + pmet_HMR_0891 [cytosol] => H+ [cytosol] + nLc7Cer [cytosol] + UDP [cytosol]
   Genes: B4GAT1

66. (No3)
   0.0015694 prot_Q9Y2A9 [extracellular] + pmet_HMR_0891 [cytosol] => H+ [cytosol] + nLc7Cer [cytosol] + UDP [cytosol]
   Genes: B3GNT3

67. (No1)
   nLc6Cer [cytosol] + UDP-N-acetylglucosamine [cytosol] + 0.003781 prot_Q8N0V5 [extracellular] => G00077 [cytosol] + H+ [cytosol] + UDP [cytosol]
   Genes: GCNT2

68. (No1)
   CMP-N-acetylneuraminate [cytosol] + nLc6Cer [cytosol] + 0.00047081 prot_Q9Y274 [extracellular] => CMP [cytosol] + H+ [cytosol] + VI3NeuAc-nLc6Cer [cytosol]
   Genes: ST3GAL6

69. (No2)
   5.4616e-08 prot_O60909 [extracellular] + pmet_HMR_0890 [cytosol] => H+ [cytosol] + nLc6Cer [cytosol] + UDP [cytosol]
   Genes: B4GALT2

70. (No3)
   7.716e-05 prot_O60513 [extracellular] + pmet_HMR_0890 [cytosol] => H+ [cytosol] + nLc6Cer [cytosol] + UDP [cytosol]
   Genes: B4GALT4

71. (No4)
   5.4616e-08 prot_O60512 [extracellular] + pmet_HMR_0890 [cytosol] => H+ [cytosol] + nLc6Cer [cytosol] + UDP [cytosol]
   Genes: B4GALT3

72. (No2)
   pmet_HMR_0889 [cytosol] + 0.00029869 prot_O43505 [extracellular] => H+ [cytosol] + nLc5Cer [cytosol] + UDP [cytosol]
   Genes: B4GAT1

73. (No3)
   0.0015694 prot_Q9Y2A9 [extracellular] + pmet_HMR_0889 [cytosol] => H+ [cytosol] + nLc5Cer [cytosol] + UDP [cytosol]
   Genes: B3GNT3

74. (No2)
   5.4616e-08 prot_O60909 [extracellular] + pmet_HMR_0875 [cytosol] => H+ [cytosol] + paragloboside [cytosol] + UDP [cytosol]
   Genes: B4GALT2

75. (No3)
   7.716e-05 prot_O60513 [extracellular] + pmet_HMR_0875 [cytosol] => H+ [cytosol] + paragloboside [cytosol] + UDP [cytosol]
   Genes: B4GALT4

76. (No4)
   5.4616e-08 prot_O60512 [extracellular] + pmet_HMR_0875 [cytosol] => H+ [cytosol] + paragloboside [cytosol] + UDP [cytosol]
   Genes: B4GALT3

Subsystem: Glycosphingolipid biosynthesis-lacto and neolacto series